AGORA2 Streptococcus parauberis KRS 02083: Tyrosine metabolism
Organism: Streptococcus parauberis KRS 02083
3 reactions and 9 genes.

1. 3, 4-Dihydroxyphenylethyleneglycol:NAD+ Oxidoreductase (34DHOXPEGOX), EC 1.1.1.1
   3,4-Dihydroxymandelaldehyde + H+ + NADH ⇌ 3,4-Dihydroxyphenylethyleneglycol + NAD+  (cytosol)
   Genes: SPJ1_RS05295 or SPJ1_RS09545 or SPJ1_RS10580

2. ATP:[protein]-L-tyrosine O-phosphotransferase (receptor-type) (PTPT)
   ATP + H+ + Protein tyrosine ⇌ Protein Tyrosine Phosphate + ADP  (cytosol)
   Genes: WP_003108453.1 or WP_037620084.1 or WP_004347268.1

3. Tyrosine Transaminase (TYRTA), EC 2.6.1.1, 2.6.1.5, 2.6.1.57, 2.6.1.9
   2-Oxoglutarate + L-tyrosine ⇌ 3-(4-hydroxyphenyl)pyruvate + L-glutamate  (cytosol)
   Genes: 1207545.3.138_21.peg or 1207545.3.2175_18.peg or 1207545.3.287_21.peg

Genes: SPJ1_RS05295, SPJ1_RS09545, SPJ1_RS10580, WP_003108453.1, WP_037620084.1, WP_004347268.1, 1207545.3.138_21.peg, 1207545.3.2175_18.peg, 1207545.3.287_21.peg